One subsystem of blankName (bsc-life/mteapy), a genome-scale metabolic model of Homo sapiens: 4179 reactions and 583 genes (part 15 of 19).

reaction | equation | compartment | EC | gene rule | PMID
Transport of HisPheArg, Extracellular | H+ [extracellular] + Histidyl-Phenylalanyl-Arginine [extracellular] ⇌ H+ [cytosol] + Histidyl-Phenylalanyl-Arginine [cytosol] | several | - | SLC15A1 or SLC15A2 | -
Transport of HisProLys, Extracellular | H+ [extracellular] + Histidyl-Prolyl-Lysine [extracellular] ⇌ H+ [cytosol] + Histidyl-Prolyl-Lysine [cytosol] | several | - | SLC15A1 or SLC15A2 | -
Transport of HisTrpHis, Extracellular | H+ [extracellular] + Histidyl-Tryptophanyl-Histidine [extracellular] ⇌ H+ [cytosol] + Histidyl-Tryptophanyl-Histidine [cytosol] | several | - | SLC15A1 or SLC15A2 | -
Transport of IleArgIle, Extracellular | H+ [extracellular] + Isoleucyl-Arginyl-Isoleucine [extracellular] ⇌ H+ [cytosol] + Isoleucyl-Arginyl-Isoleucine [cytosol] | several | - | SLC15A1 or SLC15A2 | -
Transport of IleAsnHis, Extracellular | H+ [extracellular] + Isoleucyl-Asparaginyl-Histidine [extracellular] ⇌ H+ [cytosol] + Isoleucyl-Asparaginyl-Histidine [cytosol] | several | - | SLC15A1 or SLC15A2 | -
Transport of IleAsp, Extracellular | H+ [extracellular] + Isolecyl-Aspartate [extracellular] ⇌ H+ [cytosol] + Isolecyl-Aspartate [cytosol] | several | - | SLC15A1 or SLC15A2 | -
Transport of IleGlnGlu, Extracellular | H+ [extracellular] + Isolecyl-Glutaminyl-Glutamate [extracellular] ⇌ H+ [cytosol] + Isolecyl-Glutaminyl-Glutamate [cytosol] | several | - | SLC15A1 or SLC15A2 | -
Transport of IleGlyArg, Extracellular | H+ [extracellular] + Isolecyl-Glycyl-Arginine [extracellular] ⇌ H+ [cytosol] + Isolecyl-Glycyl-Arginine [cytosol] | several | - | SLC15A1 or SLC15A2 | -
Transport of IleProLys, Extracellular | H+ [extracellular] + Isolecyl-Prolyl-Lysine [extracellular] ⇌ H+ [cytosol] + Isolecyl-Prolyl-Lysine [cytosol] | several | - | SLC15A1 or SLC15A2 | -
Transport of IleSerArg, Extracellular | H+ [extracellular] + Isolecyl-Seryl-Arginine [extracellular] ⇌ H+ [cytosol] + Isolecyl-Seryl-Arginine [cytosol] | several | - | SLC15A1 or SLC15A2 | -
Transport of IleTrpTyr, Extracellular | H+ [extracellular] + Isolecyl-Tryptophanyl-Tyrosine [extracellular] ⇌ H+ [cytosol] + Isolecyl-Tryptophanyl-Tyrosine [cytosol] | several | - | SLC15A1 or SLC15A2 | -
Transport of LeuAlaArg, Extracellular | H+ [extracellular] + Leucyl-Alanyl-Arginine [extracellular] ⇌ H+ [cytosol] + Leucyl-Alanyl-Arginine [cytosol] | several | - | SLC15A1 or SLC15A2 | -
Transport of LeuAsnAsp, Extracellular | H+ [extracellular] + Leucyl-Asparaginyl-Aspartate [extracellular] ⇌ H+ [cytosol] + Leucyl-Asparaginyl-Aspartate [cytosol] | several | - | SLC15A1 or SLC15A2 | -
Transport of LeuAspLys, Extracellular | H+ [extracellular] + Leucyl-Aspartyl-Lysine [extracellular] ⇌ H+ [cytosol] + Leucyl-Aspartyl-Lysine [cytosol] | several | - | SLC15A1 or SLC15A2 | -
Transport of LeuLeuTrp, Extracellular | H+ [extracellular] + Leucyl-Leucyl-Tryptophan [extracellular] ⇌ H+ [cytosol] + Leucyl-Leucyl-Tryptophan [cytosol] | several | - | SLC15A1 or SLC15A2 | -
Transport of LeuPro, Extracellular | H+ [extracellular] + Leucyl-Proline [extracellular] ⇌ H+ [cytosol] + Leucyl-Proline [cytosol] | several | - | SLC15A1 or SLC15A2 | -
Transport of LeuProArg, Extracellular | H+ [extracellular] + Leucyl-Prolyl-Arginine [extracellular] ⇌ H+ [cytosol] + Leucyl-Prolyl-Arginine [cytosol] | several | - | SLC15A1 or SLC15A2 | -
Transport of LeuSerTrp, Extracellular | H+ [extracellular] + Leucyl-Seryl-Tryptophan [extracellular] ⇌ H+ [cytosol] + Leucyl-Seryl-Tryptophan [cytosol] | several | - | SLC15A1 or SLC15A2 | -
Transport of LeuTrp, Extracellular | H+ [extracellular] + Leucyl-Tryptophan [extracellular] ⇌ H+ [cytosol] + Leucyl-Tryptophan [cytosol] | several | - | SLC15A1 or SLC15A2 | -
Transport of LeuTrpArg, Extracellular | H+ [extracellular] + Leucyl-Tryptophanyl-Arginine [extracellular] ⇌ H+ [cytosol] + Leucyl-Tryptophanyl-Arginine [cytosol] | several | - | SLC15A1 or SLC15A2 | -
Transport of Leutyrtyr, Extracellular | H+ [extracellular] + Leucyl-Tyrosyl-Tyrosine [extracellular] ⇌ H+ [cytosol] + Leucyl-Tyrosyl-Tyrosine [cytosol] | several | - | SLC15A1 or SLC15A2 | -
Transport of LeuVal, Extracellular | H+ [extracellular] + Leucyl-Valine [extracellular] ⇌ H+ [cytosol] + Leucyl-Valine [cytosol] | several | - | SLC15A1 or SLC15A2 | -
Transport of LysArgLeu, Extracellular | H+ [extracellular] + Lysyl-Arginyl-Leucine [extracellular] ⇌ H+ [cytosol] + Lysyl-Arginyl-Leucine [cytosol] | several | - | SLC15A1 or SLC15A2 | -
Transport of LysCysHis, Extracellular | H+ [extracellular] + Lysyl-Cysteinyl-Histidine [extracellular] ⇌ H+ [cytosol] + Lysyl-Cysteinyl-Histidine [cytosol] | several | - | SLC15A1 or SLC15A2 | -
Transport of LysGlnPhe, Extracellular | H+ [extracellular] + Lysyl-Glutaminyl-Phenylalanine [extracellular] ⇌ H+ [cytosol] + Lysyl-Glutaminyl-Phenylalanine [cytosol] | several | - | SLC15A1 or SLC15A2 | -
Transport of LysGluGlu, Extracellular | H+ [extracellular] + Lysyl-Glutamyl-Glutamate [extracellular] ⇌ H+ [cytosol] + Lysyl-Glutamyl-Glutamate [cytosol] | several | - | SLC15A1 or SLC15A2 | -
Transport of LysLysLys, Extracellular | H+ [extracellular] + Lysyl-Lysyl-Lysine [extracellular] ⇌ H+ [cytosol] + Lysyl-Lysyl-Lysine [cytosol] | several | - | SLC15A1 or SLC15A2 | -
Transport of LysPheIle, Extracellular | H+ [extracellular] + Lysyl-Phenylalanyl-Isoleucine [extracellular] ⇌ H+ [cytosol] + Lysyl-Phenylalanyl-Isoleucine [cytosol] | several | - | SLC15A1 or SLC15A2 | -
Transport of LysTrpArg, Extracellular | H+ [extracellular] + Lysyl-Tryptophanyl-Arginine [extracellular] ⇌ H+ [cytosol] + Lysyl-Tryptophanyl-Arginine [cytosol] | several | - | SLC15A1 or SLC15A2 | -
Transport of LysTyrIle, Extracellular | H+ [extracellular] + Lysyl-Tyrosyl-Isoleucine [extracellular] ⇌ H+ [cytosol] + Lysyl-Tyrosyl-Isoleucine [cytosol] | several | - | SLC15A1 or SLC15A2 | -
Transport of LysValPhe, Extracellular | H+ [extracellular] + Lysyl-Valyl-Phenylalanine [extracellular] ⇌ H+ [cytosol] + Lysyl-Valyl-Phenylalanine [cytosol] | several | - | SLC15A1 or SLC15A2 | -
Transport of LysValTrp, Extracellular | H+ [extracellular] + Lysyl-Valyl-Tryptophan [extracellular] ⇌ H+ [cytosol] + Lysyl-Valyl-Tryptophan [cytosol] | several | - | SLC15A1 or SLC15A2 | -
Transport of MetArgLeu, Extracellular | H+ [extracellular] + Methionyl-Arginyl-Leucine [extracellular] ⇌ H+ [cytosol] + Methionyl-Arginyl-Leucine [cytosol] | several | - | SLC15A1 or SLC15A2 | -
Transport of MetAsnTyr, Extracellular | H+ [extracellular] + Methionyl-Asparaginyl-Tyrosine [extracellular] ⇌ H+ [cytosol] + Methionyl-Asparaginyl-Tyrosine [cytosol] | several | - | SLC15A1 or SLC15A2 | -
Transport of MetGlnTyr, Extracellular | H+ [extracellular] + Methionyl-Glutaminyl-Tyrosine [extracellular] ⇌ H+ [cytosol] + Methionyl-Glutaminyl-Tyrosine [cytosol] | several | - | SLC15A1 or SLC15A2 | -
Transport of MetGlyArg, Extracellular | H+ [extracellular] + Methionyl-Glycyl-Arginine [extracellular] ⇌ H+ [cytosol] + Methionyl-Glycyl-Arginine [cytosol] | several | - | SLC15A1 or SLC15A2 | -
Transport of MetHisLys, Extracellular | H+ [extracellular] + Methionyl-Histidyl-Lysine [extracellular] ⇌ H+ [cytosol] + Methionyl-Histidyl-Lysine [cytosol] | several | - | SLC15A1 or SLC15A2 | -
Transport of MetMetIle, Extracellular | H+ [extracellular] + Methionyl-Methionyl-Isoleucine [extracellular] ⇌ H+ [cytosol] + Methionyl-Methionyl-Isoleucine [cytosol] | several | - | SLC15A1 or SLC15A2 | -
Transport of MetPheArg, Extracellular | H+ [extracellular] + Methionyl-Phenylalanyl-Arginine [extracellular] ⇌ H+ [cytosol] + Methionyl-Phenylalanyl-Arginine [cytosol] | several | - | SLC15A1 or SLC15A2 | -
Transport of MetTrpPhe, Extracellular | H+ [extracellular] + Methionyl-Tryptophanyl-Phenylalanine [extracellular] ⇌ H+ [cytosol] + Methionyl-Tryptophanyl-Phenylalanine [cytosol] | several | - | SLC15A1 or SLC15A2 | -
Transport of PheAsnMet, Extracellular | H+ [extracellular] + Phenylalanyl-Asparaginyl-Methionine [extracellular] ⇌ H+ [cytosol] + Phenylalanyl-Asparaginyl-Methionine [cytosol] | several | - | SLC15A1 or SLC15A2 | -
Transport of PheAsp, Extracellular | H+ [extracellular] + Phenylalanyl-Aspartate [extracellular] ⇌ H+ [cytosol] + Phenylalanyl-Aspartate [cytosol] | several | - | SLC15A1 or SLC15A2 | -
Transport of PheGlnPhe, Extracellular | H+ [extracellular] + Phenylalanyl-Glutaminyl-Phenylalanine [extracellular] ⇌ H+ [cytosol] + Phenylalanyl-Glutaminyl-Phenylalanine [cytosol] | several | - | SLC15A1 or SLC15A2 | -
Transport of PheLeu, Extracellular | H+ [extracellular] + Phenylalanyl-Leucine [extracellular] ⇌ H+ [cytosol] + Phenylalanyl-Leucine [cytosol] | several | - | SLC15A1 or SLC15A2 | -
Transport of PheLeuAsp, Extracellular | H+ [extracellular] + Phenylalanyl-Leucyl-Aspartate [extracellular] ⇌ H+ [cytosol] + Phenylalanyl-Leucyl-Aspartate [cytosol] | several | - | SLC15A1 or SLC15A2 | -
Transport of PheLeuHis, Extracellular | H+ [extracellular] + Phenylalanyl-Leucyl-Histidine [extracellular] ⇌ H+ [cytosol] + Phenylalanyl-Leucyl-Histidine [cytosol] | several | - | SLC15A1 or SLC15A2 | -
Transport of PheLysAla, Extracellular | H+ [extracellular] + Phenylalanyl-Lysyl-Alanine [extracellular] ⇌ H+ [cytosol] + Phenylalanyl-Lysyl-Alanine [cytosol] | several | - | SLC15A1 or SLC15A2 | -
Transport of PheLysPro, Extracellular | H+ [extracellular] + Phenylalanyl-Lysyl-Proline [extracellular] ⇌ H+ [cytosol] + Phenylalanyl-Lysyl-Proline [cytosol] | several | - | SLC15A1 or SLC15A2 | -
Transport of PhePhe, Extracellular | H+ [extracellular] + Phenylalanyl-Phenylalanine [extracellular] ⇌ H+ [cytosol] + Phenylalanyl-Phenylalanine [cytosol] | several | - | SLC15A1 or SLC15A2 | -
Transport of PhePheAsn, Extracellular | H+ [extracellular] + Phenylalanyl-Phenylalaninyl-Asparagine [extracellular] ⇌ H+ [cytosol] + Phenylalanyl-Phenylalaninyl-Asparagine [cytosol] | several | - | SLC15A1 or SLC15A2 | -
Transport of PhePheThr, Extracellular | H+ [extracellular] + Phenylalanyl-Phenylalaninyl-Threonine [extracellular] ⇌ H+ [cytosol] + Phenylalanyl-Phenylalaninyl-Threonine [cytosol] | several | - | SLC15A1 or SLC15A2 | -
Transport of PheProArg, Extracellular | H+ [extracellular] + Phenylalanyl-Prolyl-Arginine [extracellular] ⇌ H+ [cytosol] + Phenylalanyl-Prolyl-Arginine [cytosol] | several | - | SLC15A1 or SLC15A2 | -
Transport of PheSerTrp, Extracellular | H+ [extracellular] + Phenylalanyl-Seryl-Tryptophan [extracellular] ⇌ H+ [cytosol] + Phenylalanyl-Seryl-Tryptophan [cytosol] | several | - | SLC15A1 or SLC15A2 | -
Transport of PheThrLys, Extracellular | H+ [extracellular] + Phenylalanyl-Threonyl-Lysine [extracellular] ⇌ H+ [cytosol] + Phenylalanyl-Threonyl-Lysine [cytosol] | several | - | SLC15A1 or SLC15A2 | -
Transport of PheTrpLeu, Extracellular | H+ [extracellular] + Phenylalanyl-Tryptophanyl-Leucine [extracellular] ⇌ H+ [cytosol] + Phenylalanyl-Tryptophanyl-Leucine [cytosol] | several | - | SLC15A1 or SLC15A2 | -
Transport of Phetyr, Extracellular | H+ [extracellular] + Phenylalanyl-Tyrosine [extracellular] ⇌ H+ [cytosol] + Phenylalanyl-Tyrosine [cytosol] | several | - | SLC15A1 or SLC15A2 | -
Transport of PheTyrGln, Extracellular | H+ [extracellular] + Phenylalanyl-Tyrosinyl-Glutamine [extracellular] ⇌ H+ [cytosol] + Phenylalanyl-Tyrosinyl-Glutamine [cytosol] | several | - | SLC15A1 or SLC15A2 | -
Transport of PheTyrLys, Extracellular | H+ [extracellular] + Phenylalanyl-Tyrosinyl-Lysine [extracellular] ⇌ H+ [cytosol] + Phenylalanyl-Tyrosinyl-Lysine [cytosol] | several | - | SLC15A1 or SLC15A2 | -
Transport of ProArgAsp, Extracellular | H+ [extracellular] + Prolyl-Arginyl-Aspartate [extracellular] ⇌ H+ [cytosol] + Prolyl-Arginyl-Aspartate [cytosol] | several | - | SLC15A1 or SLC15A2 | -
Transport of ProArgCys, Extracellular | H+ [extracellular] + Prolyl-Arginyl-Cysteine [extracellular] ⇌ H+ [cytosol] + Prolyl-Arginyl-Cysteine [cytosol] | several | - | SLC15A1 or SLC15A2 | -
Transport of ProAsnCys, Extracellular | H+ [extracellular] + Prolyl-Asparaginyl-Cysteine [extracellular] ⇌ H+ [cytosol] + Prolyl-Asparaginyl-Cysteine [cytosol] | several | - | SLC15A1 or SLC15A2 | -
Transport of ProCys, Extracellular | H+ [extracellular] + Prolyl-Cysteine [extracellular] ⇌ H+ [cytosol] + Prolyl-Cysteine [cytosol] | several | - | SLC15A1 or SLC15A2 | -
Transport of ProGlnPro, Extracellular | H+ [extracellular] + Prolyl-Glutaminyl-Proline [extracellular] ⇌ H+ [cytosol] + Prolyl-Glutaminyl-Proline [cytosol] | several | - | SLC15A1 or SLC15A2 | -
Transport of ProGluLys, Extracellular | H+ [extracellular] + Prolyl-Glutamatsyl-Lysine [extracellular] ⇌ H+ [cytosol] + Prolyl-Glutamatsyl-Lysine [cytosol] | several | - | SLC15A1 or SLC15A2 | -
Transport of ProHis, Extracellular | H+ [extracellular] + Prolyl-Histidine [extracellular] ⇌ H+ [cytosol] + Prolyl-Histidine [cytosol] | several | - | SLC15A1 or SLC15A2 | -
Transport of ProHisTyr, Extracellular | H+ [extracellular] + Prolyl-Histidyl-Tyrosine [extracellular] ⇌ H+ [cytosol] + Prolyl-Histidyl-Tyrosine [cytosol] | several | - | SLC15A1 or SLC15A2 | -
Transport of ProLeuArg, Extracellular | H+ [extracellular] + Prolyl-Leucyl-Arginine [extracellular] ⇌ H+ [cytosol] + Prolyl-Leucyl-Arginine [cytosol] | several | - | SLC15A1 or SLC15A2 | -
Transport of ProLysPro, Extracellular | H+ [extracellular] + Prolyl-Lysyl-Proline [extracellular] ⇌ H+ [cytosol] + Prolyl-Lysyl-Proline [cytosol] | several | - | SLC15A1 or SLC15A2 | -
Transport of ProPhe, Extracellular | H+ [extracellular] + Prolyl-Phenylalanine [extracellular] ⇌ H+ [cytosol] + Prolyl-Phenylalanine [cytosol] | several | - | SLC15A1 or SLC15A2 | -
Transport of ProProArg, Extracellular | H+ [extracellular] + Prolyl-Prolyl-Arginine [extracellular] ⇌ H+ [cytosol] + Prolyl-Prolyl-Arginine [cytosol] | several | - | SLC15A1 or SLC15A2 | -
Transport of ProProPro, Extracellular | H+ [extracellular] + Prolyl-Prolyl-Proline [extracellular] ⇌ H+ [cytosol] + Prolyl-Prolyl-Proline [cytosol] | several | - | SLC15A1 or SLC15A2 | -
Transport of ProTrpLys, Extracellular | H+ [extracellular] + Prolyl-Tryptophanyl-Lysine [extracellular] ⇌ H+ [cytosol] + Prolyl-Tryptophanyl-Lysine [cytosol] | several | - | SLC15A1 or SLC15A2 | -
Transport of ProTrpThr, Extracellular | H+ [extracellular] + Prolyl-Tryptophanyl-Threonine [extracellular] ⇌ H+ [cytosol] + Prolyl-Tryptophanyl-Threonine [cytosol] | several | - | SLC15A1 or SLC15A2 | -
Transport of ProValGln, Extracellular | H+ [extracellular] + Prolyl-Valyl-Glutamine [extracellular] ⇌ H+ [cytosol] + Prolyl-Valyl-Glutamine [cytosol] | several | - | SLC15A1 or SLC15A2 | -
Transport of SerArgAla, Extracellular | H+ [extracellular] + Seryl-Arginyl-Alanine [extracellular] ⇌ H+ [cytosol] + Seryl-Arginyl-Alanine [cytosol] | several | - | SLC15A1 or SLC15A2 | -
Transport of SerArgTrp, Extracellular | H+ [extracellular] + Seryl-Arginyl-Tryptophan [extracellular] ⇌ H+ [cytosol] + Seryl-Arginyl-Tryptophan [cytosol] | several | - | SLC15A1 or SLC15A2 | -
Transport of SerCysArg, Extracellular | H+ [extracellular] + Seryl-Cysteinyl-Arginine [extracellular] ⇌ H+ [cytosol] + Seryl-Cysteinyl-Arginine [cytosol] | several | - | SLC15A1 or SLC15A2 | -
Transport of SerGlyGlu, Extracellular | H+ [extracellular] + Seryl-Glycyl-Glutamate [extracellular] ⇌ H+ [cytosol] + Seryl-Glycyl-Glutamate [cytosol] | several | - | SLC15A1 or SLC15A2 | -
Transport of SerLysHis, Extracellular | H+ [extracellular] + Seryl-Lysyl-Histidine [extracellular] ⇌ H+ [cytosol] + Seryl-Lysyl-Histidine [cytosol] | several | - | SLC15A1 or SLC15A2 | -
Transport of SerPheLys, Extracellular | H+ [extracellular] + Seryl-Phenylalanyl-Lysine [extracellular] ⇌ H+ [cytosol] + Seryl-Phenylalanyl-Lysine [cytosol] | several | - | SLC15A1 or SLC15A2 | -
Transport of SerTrpHis, Extracellular | H+ [extracellular] + Seryl-Tryptophanyl-Histidine [extracellular] ⇌ H+ [cytosol] + Seryl-Tryptophanyl-Histidine [cytosol] | several | - | SLC15A1 or SLC15A2 | -
Transport of ThrArgTyr, Extracellular | H+ [extracellular] + Threonyl-Arginyl-Tyrosine [extracellular] ⇌ H+ [cytosol] + Threonyl-Arginyl-Tyrosine [cytosol] | several | - | SLC15A1 or SLC15A2 | -
Transport of ThrAsnTyr, Extracellular | H+ [extracellular] + Threonyl-Asparaginyl-Tyrosine [extracellular] ⇌ H+ [cytosol] + Threonyl-Asparaginyl-Tyrosine [cytosol] | several | - | SLC15A1 or SLC15A2 | -
Transport of ThrGlnGlu, Extracellular | H+ [extracellular] + Threonyl-Glutaminyl-Glutamate [extracellular] ⇌ H+ [cytosol] + Threonyl-Glutaminyl-Glutamate [cytosol] | several | - | SLC15A1 or SLC15A2 | -
Transport of ThrGlnTyr, Extracellular | H+ [extracellular] + Threonyl-Glutaminyl-Tyrosine [extracellular] ⇌ H+ [cytosol] + Threonyl-Glutaminyl-Tyrosine [cytosol] | several | - | SLC15A1 or SLC15A2 | -
Transport of ThrHisHis, Extracellular | H+ [extracellular] + Threonyl-Histidinyl-Histidine [extracellular] ⇌ H+ [cytosol] + Threonyl-Histidinyl-Histidine [cytosol] | several | - | SLC15A1 or SLC15A2 | -
Transport of ThrIleArg, Extracellular | H+ [extracellular] + Threonyl-Isoleucyl-Arginine [extracellular] ⇌ H+ [cytosol] + Threonyl-Isoleucyl-Arginine [cytosol] | several | - | SLC15A1 or SLC15A2 | -
Transport of ThrMetArg, Extracellular | H+ [extracellular] + Threonyl-Methionyl-Arginine [extracellular] ⇌ H+ [cytosol] + Threonyl-Methionyl-Arginine [cytosol] | several | - | SLC15A1 or SLC15A2 | -
Transport of ThrPheArg, Extracellular | H+ [extracellular] + Threonyl-Phenylalanyl-Arginine [extracellular] ⇌ H+ [cytosol] + Threonyl-Phenylalanyl-Arginine [cytosol] | several | - | SLC15A1 or SLC15A2 | -
Transport of ThrSerArg, Extracellular | H+ [extracellular] + Threonyl-Seryl-Arginine [extracellular] ⇌ H+ [cytosol] + Threonyl-Seryl-Arginine [cytosol] | several | - | SLC15A1 or SLC15A2 | -
Transport of ThrThrArg, Extracellular | H+ [extracellular] + Threonyl-Threonyl-Arginine [extracellular] ⇌ H+ [cytosol] + Threonyl-Threonyl-Arginine [cytosol] | several | - | SLC15A1 or SLC15A2 | -
Transport of ThrTyrMet, Extracellular | H+ [extracellular] + Threonyl-Tyrosyl-Methionine [extracellular] ⇌ H+ [cytosol] + Threonyl-Tyrosyl-Methionine [cytosol] | several | - | SLC15A1 or SLC15A2 | -
Transport of TrpAlaPro, Extracellular | H+ [extracellular] + Tryptophanyl-Alanyl-Proline [extracellular] ⇌ H+ [cytosol] + Tryptophanyl-Alanyl-Proline [cytosol] | several | - | SLC15A1 or SLC15A2 | -
Transport of TrpArgAla, Extracellular | H+ [extracellular] + Tryptophanyl-Arginyl-Alanine [extracellular] ⇌ H+ [cytosol] + Tryptophanyl-Arginyl-Alanine [cytosol] | several | - | SLC15A1 or SLC15A2 | -
Transport of TrpAspAsp, Extracellular | H+ [extracellular] + Tryptophanyl-Aspartyl-Aspartate [extracellular] ⇌ H+ [cytosol] + Tryptophanyl-Aspartyl-Aspartate [cytosol] | several | - | SLC15A1 or SLC15A2 | -
Transport of TrpGlnGln, Extracellular | H+ [extracellular] + Tryptophanyl-Glutaminyl-Glutamine [extracellular] ⇌ H+ [cytosol] + Tryptophanyl-Glutaminyl-Glutamine [cytosol] | several | - | SLC15A1 or SLC15A2 | -
Transport of TrpGluGly, Extracellular | H+ [extracellular] + Tryptophanyl-Glutamyl-Glycine [extracellular] ⇌ H+ [cytosol] + Tryptophanyl-Glutamyl-Glycine [cytosol] | several | - | SLC15A1 or SLC15A2 | -
Transport of TrpGluLeu, Extracellular | H+ [extracellular] + Tryptophanyl-Glutamyl-Leucine [extracellular] ⇌ H+ [cytosol] + Tryptophanyl-Glutamyl-Leucine [cytosol] | several | - | SLC15A1 or SLC15A2 | -
Transport of TrpGluPro, Extracellular | H+ [extracellular] + Tryptophanyl-Glutamyl-Proline [extracellular] ⇌ H+ [cytosol] + Tryptophanyl-Glutamyl-Proline [cytosol] | several | - | SLC15A1 or SLC15A2 | -
Transport of TrpGluTyr, Extracellular | H+ [extracellular] + Tryptophanyl-Glutamyl-Tyrosine [extracellular] ⇌ H+ [cytosol] + Tryptophanyl-Glutamyl-Tyrosine [cytosol] | several | - | SLC15A1 or SLC15A2 | -
Transport of TrpGlyLeu, Extracellular | H+ [extracellular] + Tryptophanyl-Glycyl-Leucine [extracellular] ⇌ H+ [cytosol] + Tryptophanyl-Glycyl-Leucine [cytosol] | several | - | SLC15A1 or SLC15A2 | -
Transport of TrpGlyPhe, Extracellular | H+ [extracellular] + Tryptophanyl-Glycyl-Phenylalanine [extracellular] ⇌ H+ [cytosol] + Tryptophanyl-Glycyl-Phenylalanine [cytosol] | several | - | SLC15A1 or SLC15A2 | -
Transport of TrpGlyVal, Extracellular | H+ [extracellular] + Tryptophanyl-Glycyl-Valine [extracellular] ⇌ H+ [cytosol] + Tryptophanyl-Glycyl-Valine [cytosol] | several | - | SLC15A1 or SLC15A2 | -
Transport of TrpHisMet, Extracellular | H+ [extracellular] + Tryptophanyl-Histidyl-Methionine [extracellular] ⇌ H+ [cytosol] + Tryptophanyl-Histidyl-Methionine [cytosol] | several | - | SLC15A1 or SLC15A2 | -
Transport of TrpIleLys, Extracellular | H+ [extracellular] + Tryptophanyl-Isoleucyl-Lysine [extracellular] ⇌ H+ [cytosol] + Tryptophanyl-Isoleucyl-Lysine [cytosol] | several | - | SLC15A1 or SLC15A2 | -
Transport of TrpIleTrp, Extracellular | H+ [extracellular] + Tryptophanyl-Isoleucyl-Tryptophan [extracellular] ⇌ H+ [cytosol] + Tryptophanyl-Isoleucyl-Tryptophan [cytosol] | several | - | SLC15A1 or SLC15A2 | -
Transport of TrpLeuVal, Extracellular | H+ [extracellular] + Tryptophanyl-Leucyl-Valine [extracellular] ⇌ H+ [cytosol] + Tryptophanyl-Leucyl-Valine [cytosol] | several | - | SLC15A1 or SLC15A2 | -
Transport of TrpLys, Extracellular | H+ [extracellular] + Tryptophanyl-Lysine [extracellular] ⇌ H+ [cytosol] + Tryptophanyl-Lysine [cytosol] | several | - | SLC15A1 or SLC15A2 | -
Transport of TrpMetArg, Extracellular | H+ [extracellular] + Tryptophanyl-Methionyl-Arginine [extracellular] ⇌ H+ [cytosol] + Tryptophanyl-Methionyl-Arginine [cytosol] | several | - | SLC15A1 or SLC15A2 | -
Transport of TrpMetVal, Extracellular | H+ [extracellular] + Tryptophanyl-Methionyl-Valine [extracellular] ⇌ H+ [cytosol] + Tryptophanyl-Methionyl-Valine [cytosol] | several | - | SLC15A1 or SLC15A2 | -
Transport of TrpPhe, Extracellular | H+ [extracellular] + Tryptophanyl-Phenylalanine [extracellular] ⇌ H+ [cytosol] + Tryptophanyl-Phenylalanine [cytosol] | several | - | SLC15A1 or SLC15A2 | -
Transport of TrpProGly, Extracellular | H+ [extracellular] + Tryptophanyl-Prolyl-Glycine [extracellular] ⇌ H+ [cytosol] + Tryptophanyl-Prolyl-Glycine [cytosol] | several | - | SLC15A1 or SLC15A2 | -
Transport of TrpProLeu, Extracellular | H+ [extracellular] + Tryptophanyl-Prolyl-Leucine [extracellular] ⇌ H+ [cytosol] + Tryptophanyl-Prolyl-Leucine [cytosol] | several | - | SLC15A1 or SLC15A2 | -
Transport of TrpProVal, Extracellular | H+ [extracellular] + Tryptophanyl-Prolyl-Valine [extracellular] ⇌ H+ [cytosol] + Tryptophanyl-Prolyl-Valine [cytosol] | several | - | SLC15A1 or SLC15A2 | -
Transport of TrpSerTyr, Extracellular | H+ [extracellular] + Tryptophanyl-Seryl-Tyrosine [extracellular] ⇌ H+ [cytosol] + Tryptophanyl-Seryl-Tyrosine [cytosol] | several | - | SLC15A1 or SLC15A2 | -
Transport of TrpThrGlu, Extracellular | H+ [extracellular] + Tryptophanyl-Threonyl-Glutamate [extracellular] ⇌ H+ [cytosol] + Tryptophanyl-Threonyl-Glutamate [cytosol] | several | - | SLC15A1 or SLC15A2 | -
Transport of TrpThrIle, Extracellular | H+ [extracellular] + Tryptophanyl-Threonyl-Isoleucine [extracellular] ⇌ H+ [cytosol] + Tryptophanyl-Threonyl-Isoleucine [cytosol] | several | - | SLC15A1 or SLC15A2 | -
Transport of TrpThrTyr, Extracellular | H+ [extracellular] + Tryptophanyl-Threonyl-Tyrosine [extracellular] ⇌ H+ [cytosol] + Tryptophanyl-Threonyl-Tyrosine [cytosol] | several | - | SLC15A1 or SLC15A2 | -
Transport of TrpTyrGln, Extracellular | H+ [extracellular] + Tryptophanyl-Tyrosyl-Glutamine [extracellular] ⇌ H+ [cytosol] + Tryptophanyl-Tyrosyl-Glutamine [cytosol] | several | - | SLC15A1 or SLC15A2 | -
Transport of Trptyrtyr, Extracellular | H+ [extracellular] + Tryptophanyl-Tyrosyl-Tyrosine [extracellular] ⇌ H+ [cytosol] + Tryptophanyl-Tyrosyl-Tyrosine [cytosol] | several | - | SLC15A1 or SLC15A2 | -
Transport of TrpValAsp, Extracellular | H+ [extracellular] + Tryptophanyl-Valyl-Aspartate [extracellular] ⇌ H+ [cytosol] + Tryptophanyl-Valyl-Aspartate [cytosol] | several | - | SLC15A1 or SLC15A2 | -
Transport of TyrAla, Extracellular | H+ [extracellular] + Tyrosyl-Alanine [extracellular] ⇌ H+ [cytosol] + Tyrosyl-Alanine [cytosol] | several | - | SLC15A1 or SLC15A2 | -
Transport of TyrAlaPhe, Extracellular | H+ [extracellular] + Tyrosyl-Alaninyl-Phenylalanine [extracellular] ⇌ H+ [cytosol] + Tyrosyl-Alaninyl-Phenylalanine [cytosol] | several | - | SLC15A1 or SLC15A2 | -
Transport of TyrArgGlu, Extracellular | H+ [extracellular] + Tyrosyl-Arginyl-Glutamate [extracellular] ⇌ H+ [cytosol] + Tyrosyl-Arginyl-Glutamate [cytosol] | several | - | SLC15A1 or SLC15A2 | -
Transport of TyrArgSer, Extracellular | H+ [extracellular] + Tyrosyl-Arginyl-Serine [extracellular] ⇌ H+ [cytosol] + Tyrosyl-Arginyl-Serine [cytosol] | several | - | SLC15A1 or SLC15A2 | -
Transport of TyrAspArg, Extracellular | H+ [extracellular] + Tyrosyl-Aspartyl-Arginine [extracellular] ⇌ H+ [cytosol] + Tyrosyl-Aspartyl-Arginine [cytosol] | several | - | SLC15A1 or SLC15A2 | -
Transport of TyrCysGly, Extracellular | H+ [extracellular] + Tyrosyl-Cysteinyl-Glycine [extracellular] ⇌ H+ [cytosol] + Tyrosyl-Cysteinyl-Glycine [cytosol] | several | - | SLC15A1 or SLC15A2 | -
Transport of TyrCysThr, Extracellular | H+ [extracellular] + Tyrosyl-Cysteinyl-Threonine [extracellular] ⇌ H+ [cytosol] + Tyrosyl-Cysteinyl-Threonine [cytosol] | several | - | SLC15A1 or SLC15A2 | -
Transport of TyrGlu, Extracellular | H+ [extracellular] + Tyrosyl-Glutamate [extracellular] ⇌ H+ [cytosol] + Tyrosyl-Glutamate [cytosol] | several | - | SLC15A1 or SLC15A2 | -
Transport of TyrLeuArg, Extracellular | H+ [extracellular] + Tyrosyl-Leucyl-Arginine [extracellular] ⇌ H+ [cytosol] + Tyrosyl-Leucyl-Arginine [cytosol] | several | - | SLC15A1 or SLC15A2 | -
Transport of TyrPheTyr, Extracellular | H+ [extracellular] + Tyrosyl-Phenylalanyl-Tyrosine [extracellular] ⇌ H+ [cytosol] + Tyrosyl-Phenylalanyl-Tyrosine [cytosol] | several | - | SLC15A1 or SLC15A2 | -
Transport of TyrThr, Extracellular | H+ [extracellular] + Tyrosyl-Threonine [extracellular] ⇌ H+ [cytosol] + Tyrosyl-Threonine [cytosol] | several | - | SLC15A1 or SLC15A2 | -
Transport of TyrTrpPhe, Extracellular | H+ [extracellular] + Tyrosyl-Tryptophanyl-Phenylalanine [extracellular] ⇌ H+ [cytosol] + Tyrosyl-Tryptophanyl-Phenylalanine [cytosol] | several | - | SLC15A1 or SLC15A2 | -
Transport of Tyrtyr, Extracellular | H+ [extracellular] + Tyrosyl-Tyrosine [extracellular] ⇌ H+ [cytosol] + Tyrosyl-Tyrosine [cytosol] | several | - | SLC15A1 or SLC15A2 | -
Transport of TyrValMet, Extracellular | H+ [extracellular] + Tyrosyl-Valyl-Methionine [extracellular] ⇌ H+ [cytosol] + Tyrosyl-Valyl-Methionine [cytosol] | several | - | SLC15A1 or SLC15A2 | -
Transport of ValArgGly, Extracellular | H+ [extracellular] + Valyl-Arginyl-Glycine [extracellular] ⇌ H+ [cytosol] + Valyl-Arginyl-Glycine [cytosol] | several | - | SLC15A1 or SLC15A2 | -
Transport of ValHisAsn, Extracellular | H+ [extracellular] + Valyl-Histidyl-Asparagine [extracellular] ⇌ H+ [cytosol] + Valyl-Histidyl-Asparagine [cytosol] | several | - | SLC15A1 or SLC15A2 | -
Transport of ValLeuPhe, Extracellular | H+ [extracellular] + Valyl-Leucyl-Phenylalanine [extracellular] ⇌ H+ [cytosol] + Valyl-Leucyl-Phenylalanine [cytosol] | several | - | SLC15A1 or SLC15A2 | -
Transport of ValLysTyr, Extracellular | H+ [extracellular] + Valyl-Lysyl-Tyrosine [extracellular] ⇌ H+ [cytosol] + Valyl-Lysyl-Tyrosine [cytosol] | several | - | SLC15A1 or SLC15A2 | -
Transport of ValPheArg, Extracellular | H+ [extracellular] + Valyl-Phenylalanyl-Arginine [extracellular] ⇌ H+ [cytosol] + Valyl-Phenylalanyl-Arginine [cytosol] | several | - | SLC15A1 or SLC15A2 | -
Transport of ValProTrp, Extracellular | H+ [extracellular] + Valyl-Prolyl-Tryptophan [extracellular] ⇌ H+ [cytosol] + Valyl-Prolyl-Tryptophan [cytosol] | several | - | SLC15A1 or SLC15A2 | -
Transport of ValSerArg, Extracellular | H+ [extracellular] + Valyl-Seryl-Arginine [extracellular] ⇌ H+ [cytosol] + Valyl-Seryl-Arginine [cytosol] | several | - | SLC15A1 or SLC15A2 | -
Transport of ValTrpPhe, Extracellular | H+ [extracellular] + Valyl-Tryptophanyl-Phenylalanine [extracellular] ⇌ H+ [cytosol] + Valyl-Tryptophanyl-Phenylalanine [cytosol] | several | - | SLC15A1 or SLC15A2 | -
Transport of ValTrpVal, Extracellular | H+ [extracellular] + Valyl-Tryptophanyl-Valine [extracellular] ⇌ H+ [cytosol] + Valyl-Tryptophanyl-Valine [cytosol] | several | - | SLC15A1 or SLC15A2 | -
Transport of ValVal, Extracellular | H+ [extracellular] + Valyl-Valine [extracellular] ⇌ H+ [cytosol] + Valyl-Valine [cytosol] | several | - | SLC15A1 or SLC15A2 | -
Transport of TrpGlyAsp, Extracellular | H+ [extracellular] + Tryptophanyl-Glycyl-Aspartate [extracellular] ⇌ H+ [cytosol] + Tryptophanyl-Glycyl-Aspartate [cytosol] | several | - | SLC15A1 or SLC15A2 | -
Transport of 2-Palmitoylglycerophosphocholine | 2-Palmitoylglycerophosphocholine [extracellular] ⇌ 2-Palmitoylglycerophosphocholine [cytosol] | several | - | - | -
Transport of 1-Gamma-Linolenoyl-Cholesterol, Cholesterol-Ester (18:3, Delta 6, 9, 12) | 1-Gamma-Linolenoyl-Cholesterol, Cholesterol-Ester (18:3, Delta 6, 9, 12) [extracellular] ⇌ 1-Gamma-Linolenoyl-Cholesterol, Cholesterol-Ester (18:3, Delta 6, 9, 12) [cytosol] | several | - | - | -
Intracellular Transport of 1-Gamma-Linolenoyl-Cholesterol, Cholesterol-Ester (18:3, Delta 6, 9, 12) | 1-Gamma-Linolenoyl-Cholesterol, Cholesterol-Ester (18:3, Delta 6, 9, 12) [cytosol] ⇌ 1-Gamma-Linolenoyl-Cholesterol, Cholesterol-Ester (18:3, Delta 6, 9, 12) [lysosome] | several | - | - | -
Transport of 1-Gamma-Linolenoyl-Cholesterol, Cholesterol-Ester (18:2, Delta 9, 12) | 1-Linoleoyl-Cholesterol, Cholesterol-Ester (18:2, Delta 9, 12) [extracellular] ⇌ 1-Linoleoyl-Cholesterol, Cholesterol-Ester (18:2, Delta 9, 12) [cytosol] | several | - | - | -
Intracellular Transport of 1-Linoleoyl-Cholesterol, Cholesterol-Ester (18:2, Delta 9, 12) | 1-Linoleoyl-Cholesterol, Cholesterol-Ester (18:2, Delta 9, 12) [cytosol] ⇌ 1-Linoleoyl-Cholesterol, Cholesterol-Ester (18:2, Delta 9, 12) [lysosome] | several | - | - | -
Transport of 1-Vaccenoyl-Cholesterol, Cholesterol-Ester (18:1, Delta 11) | 1-Vaccenoyl-Cholesterol, Cholesterol-Ester (18:1, Delta 11) [extracellular] ⇌ 1-Vaccenoyl-Cholesterol, Cholesterol-Ester (18:1, Delta 11) [cytosol] | several | - | - | -
Intracellular Transport of 1-Vaccenoyl-Cholesterol, Cholesterol-Ester (18:1, Delta 11) | 1-Vaccenoyl-Cholesterol, Cholesterol-Ester (18:1, Delta 11) [cytosol] ⇌ 1-Vaccenoyl-Cholesterol, Cholesterol-Ester (18:1, Delta 11) [lysosome] | several | - | - | -
Transport of 1-Timnodnoyl-Cholesterol, Cholesterol-Ester (20:5, Delta 5, 8, 11, 14, 17) | 1-Timnodnoyl-Cholesterol, Cholesterol-Ester (20:5, Delta 5,8,11,14,17) [extracellular] ⇌ 1-Timnodnoyl-Cholesterol, Cholesterol-Ester (20:5, Delta 5,8,11,14,17) [cytosol] | several | - | - | -
Intracellular Transport of 1-Timnodnoyl-Cholesterol, Cholesterol-Ester (20:5, Delta 5, 8, 11, 14, 17) | 1-Timnodnoyl-Cholesterol, Cholesterol-Ester (20:5, Delta 5,8,11,14,17) [cytosol] ⇌ 1-Timnodnoyl-Cholesterol, Cholesterol-Ester (20:5, Delta 5,8,11,14,17) [lysosome] | several | - | - | -
Transport of Cholesteryl Arachidonate, Cholesterol-Ester (20:4, Delta 5, 8, 11, 14) | Cholesteryl Arachidonate, Cholesterol-Ester (20:4, Delta 5,8,11,14) [extracellular] ⇌ Cholesteryl Arachidonate, Cholesterol-Ester (20:4, Delta 5,8,11,14) [cytosol] | several | - | - | -
Intracellular Transport of Cholesteryl Arachidonate, Cholesterol-Ester (20:4, Delta 5, 8, 11, 14) | Cholesteryl Arachidonate, Cholesterol-Ester (20:4, Delta 5,8,11,14) [cytosol] ⇌ Cholesteryl Arachidonate, Cholesterol-Ester (20:4, Delta 5,8,11,14) [lysosome] | several | - | - | -
Transport of Cholesteryl Docosahexanoate, Cholesterol-Ester (22:6, Delta 4, 7, 10, 13, 16, 19) | Cholesteryl Docosahexanoate, Cholesterol-Ester (22:6, Delta 4,7,10,13,16,19) [extracellular] ⇌ Cholesteryl Docosahexanoate, Cholesterol-Ester (22:6, Delta 4,7,10,13,16,19) [cytosol] | several | - | - | -
Intracellular Transport of Cholesteryl Docosahexanoate, Cholesterol-Ester (22:6, Delta 4, 7, 10, 13, 16, 19) | Cholesteryl Docosahexanoate, Cholesterol-Ester (22:6, Delta 4,7,10,13,16,19) [cytosol] ⇌ Cholesteryl Docosahexanoate, Cholesterol-Ester (22:6, Delta 4,7,10,13,16,19) [lysosome] | several | - | - | -
Transport of 1-Docosatetraenoyglycerophosphoethanolamine (22:4, Delta 7, 10, 13, 16) | 1-Docosatetraenoyglycerophosphoethanolamine (22:4, Delta 7, 10, 13, 16) [extracellular] ⇌ 1-Docosatetraenoyglycerophosphoethanolamine (22:4, Delta 7, 10, 13, 16) [cytosol] | several | - | - | -
Transport of Lysopc A C26:1 (Delta 5) | Lysopc A C26:1 (Delta 5) [extracellular] ⇌ Lysopc A C26:1 (Delta 5) [cytosol] | several | - | - | -
Transport of Lysopc A C28:1 (Delta 5) | Lysopc A C28:1 (Delta 5) [extracellular] ⇌ Lysopc A C28:1 (Delta 5) [cytosol] | several | - | - | -
Transport of Lysopc A C28:0 | Lysopc A C28:0 [extracellular] ⇌ Lysopc A C28:0 [cytosol] | several | - | - | -
Transport of 3-Hydroxy Butyryl Carnitine | 3-Hydroxy Butyryl Carnitine [extracellular] ⇌ 3-Hydroxy Butyryl Carnitine [cytosol] | several | - | - | 11489939, 17347912, 20157782
Transport of 3-Hydroxydodecanoylcarnitine | 3-Hydroxydodecanoylcarnitine [extracellular] ⇌ 3-Hydroxydodecanoylcarnitine [cytosol] | several | - | - | 15535801
Transport of 3-Hydroxydecanoylcarnitine | 3-Hydroxydecanoylcarnitine [extracellular] ⇌ 3-Hydroxydecanoylcarnitine [cytosol] | several | - | - | 19720082
Transport of 3-Hydroxyhexadecenoylcarnitine | 3-Hydroxyhexadecenoylcarnitine [extracellular] ⇌ 3-Hydroxyhexadecenoylcarnitine [cytosol] | several | - | - | 19720082
Transport of 3-Hydroxyhexadecanoylcarnitine | 3-Hydroxyhexadecanoylcarnitine [extracellular] ⇌ 3-Hydroxyhexadecanoylcarnitine [cytosol] | several | - | - | 19720082
Transport of 3-Hydroxy-Isovaleryl Carnitine | 3-Hydroxy-Isovaleryl Carnitine [extracellular] ⇌ 3-Hydroxy-Isovaleryl Carnitine [cytosol] | several | - | - | 19720082
Transport of 3-Hydroxyoctadecadienoylcarnitine | 3-Hydroxyoctadecadienoylcarnitine [extracellular] ⇌ 3-Hydroxyoctadecadienoylcarnitine [cytosol] | several | - | - | -
Transport of 3-Hydroxyoctadecanoyl Carnitine | 3-Hydroxyoctadecanoyl Carnitine [extracellular] ⇌ 3-Hydroxyoctadecanoyl Carnitine [cytosol] | several | - | - | 19720082
Transport of 3-Hydroxy-Octadecenoyl Carnitine | 3-Hydroxy-Octadecenoyl Carnitine [extracellular] ⇌ 3-Hydroxy-Octadecenoyl Carnitine [cytosol] | several | - | - | 19720082
Transport of 3-Hydroxy-Tetradecanoyl Carnitine | 3-Hydroxy-Tetradecanoyl Carnitine [extracellular] ⇌ 3-Hydroxy-Tetradecanoyl Carnitine [cytosol] | several | - | - | 20583174
Transport of 3-Hydroxy Tetradecenoyl-7-Carnitine | 3-Hydroxy Tetradecenoyl-7-Carnitine [extracellular] ⇌ 3-Hydroxy Tetradecenoyl-7-Carnitine [cytosol] | several | - | - | 21281499
Transport of 3-Hydroxy Trans7, 10-Hexadecadienoyl Carnitine | 3-Hydroxy Trans7,10-Hexadecadienoyl Carnitine [extracellular] ⇌ 3-Hydroxy Trans7,10-Hexadecadienoyl Carnitine [cytosol] | several | - | - | 21281499
Transport of 3-Hydroxy Trans5, 8Tetradecadienoyl Carnitine | 3-Hydroxy Trans5,8Tetradecadienoyl Carnitine [extracellular] ⇌ 3-Hydroxy Trans5,8Tetradecadienoyl Carnitine [cytosol] | several | - | - | 21281499
Transport of Decenoyl Carnitine | Decenoyl Carnitine [extracellular] ⇌ Decenoyl Carnitine [cytosol] | several | - | - | 19720082
Transport of Decanoyl Carnitine | Decanoyl Carnitine [extracellular] ⇌ Decanoyl Carnitine [cytosol] | several | - | - | 19720082
Transport of Sebacoyl Carnitine | Sebacoyl Carnitine [extracellular] ⇌ Sebacoyl Carnitine [cytosol] | several | - | - | 3119938, 6959231
Transport of Dodecanedioyl Carnitine | Dodecanedioyl Carnitine [extracellular] ⇌ Dodecanedioyl Carnitine [cytosol] | several | - | - | 16146704
Transport of Hexadecanedioic Acid Mono-L-Carnitine Ester | Hexadecanedioic Acid Mono-L-Carnitine Ester [extracellular] ⇌ Hexadecanedioic Acid Mono-L-Carnitine Ester [cytosol] | several | - | - | 2064600
Transport of Malonyl Carnitine | malonyl-carnitine [extracellular] ⇌ malonyl-carnitine [cytosol] | several | - | - | 19720082
Transport of Succinyl Carnitine | Succinyl Carnitine [extracellular] ⇌ Succinyl Carnitine [cytosol] | several | - | - | 9266369
Transport of Tiglyl Carnitine | Tiglyl Carnitine [extracellular] ⇌ Tiglyl Carnitine [cytosol] | several | - | - | 20157782
Transport of Glutaryl Carnitine | Glutaryl Carnitine [extracellular] ⇌ Glutaryl Carnitine [cytosol] | several | - | - | 19720082
Transport of Adipoyl Carnitine | Adipoyl Carnitine [extracellular] ⇌ Adipoyl Carnitine [cytosol] | several | - | - | 19720082
Transport of Octenoyl Carnitine | Octenoyl Carnitine [extracellular] ⇌ Octenoyl Carnitine [cytosol] | several | - | - | 12828998
Transport of Octanoyl Carnitine | L-octanoylcarnitine [extracellular] ⇌ L-octanoylcarnitine [cytosol] | several | - | - | 19720082
Transport of Suberyl Carnitine | Suberyl Carnitine [extracellular] ⇌ Suberyl Carnitine [cytosol] | several | - | - | 6959231
Transport of Lauroyl Carnitine | Lauroyl Carnitine [extracellular] ⇌ Lauroyl Carnitine [cytosol] | several | - | - | 12828998, 20026021, 21463612, 9498103
Transport of Dodecenoyl Carnitine | Dodecenoyl Carnitine [extracellular] ⇌ Dodecenoyl Carnitine [cytosol] | several | - | - | 20026021
Transport of Decadienoyl Carnitine | Decadienoyl Carnitine [extracellular] ⇌ Decadienoyl Carnitine [cytosol] | several | - | - | 21215187

Subsystem: Transport reactions